One subsystem of EMBL GEMs Alcaligenes faecalis ZD02, a genome-scale metabolic model of Alcaligenes faecalis ZD02: 109 reactions and 40 genes.
The model file names no subsystems; reactions are grouped by the subsystem or pathway that their identifiers have in BiGG, VMH, KEGG or MetaCyc, so a group may be only a fragment of its pathway.

reaction | equation | compartment | EC | gene rule | PMID
3-oxoacyl-[acyl-carrier-protein] reductase (n-C4:0) | Acetoacetyl-ACP + H+ + Nicotinamide adenine dinucleotide phosphate - reduced <-> (3R)-3-Hydroxyacyl-[acyl-carrier protein] + Nicotinamide adenine dinucleotide phosphate | cytosol | 1.1.1.100 | fabG or UZ73_RS14345 or phbB | -
3-hydroxyacyl-[acyl-carrier-protein] dehydratase (n-C4:0) | (3R)-3-Hydroxyacyl-[acyl-carrier protein] -> But-2-enoyl-[acyl-carrier protein] + H2O | cytosol | 4.2.1.58 | fabZ | -
Enoyl-[acyl-carrier-protein] reductase (NADH) (n-C4:0) | But-2-enoyl-[acyl-carrier protein] + H+ + Nicotinamide adenine dinucleotide - reduced -> Butyryl-ACP (n-C4:0ACP) + Nicotinamide adenine dinucleotide | cytosol | 2.3.1.- | fabI or UZ73_RS17325 | -
3-oxoacyl-[acyl-carrier-protein] synthase (n-C6:0) | Butyryl-ACP (n-C4:0ACP) + H+ + Malonyl-[acyl-carrier protein] -> 3-Oxohexanoyl-[acyl-carrier protein] + Acyl carrier protein + CO2 | cytosol | 2.3.1.86 | fabF or UZ73_RS03335 | -
3-oxoacyl-[acyl-carrier-protein] reductase (n-C6:0) | 3-Oxohexanoyl-[acyl-carrier protein] + H+ + Nicotinamide adenine dinucleotide phosphate - reduced <-> (R)-3-Hydroxyhexanoyl-[acyl-carrier protein] + Nicotinamide adenine dinucleotide phosphate | cytosol | 2.3.1.86 | fabG or UZ73_RS14345 or phbB | -
3-hydroxyacyl-[acyl-carrier-protein] dehydratase (n-C6:0) | (R)-3-Hydroxyhexanoyl-[acyl-carrier protein] -> H2O + Trans-Hex-2-enoyl-[acyl-carrier protein] | cytosol | 4.2.1.59 | fabZ | -
Enoyl-[acyl-carrier-protein] reductase (NADH) (n-C6:0) | H+ + Nicotinamide adenine dinucleotide - reduced + Trans-Hex-2-enoyl-[acyl-carrier protein] -> Hexanoyl-ACP (n-C6:0ACP) + Nicotinamide adenine dinucleotide | cytosol | 2.3.1.- | fabI or UZ73_RS17325 | -
3-oxoacyl-[acyl-carrier-protein] synthase (n-C8:0) | H+ + Hexanoyl-ACP (n-C6:0ACP) + Malonyl-[acyl-carrier protein] -> 3-Oxooctanoyl-[acyl-carrier protein] + Acyl carrier protein + CO2 | cytosol | 2.3.1.86 | fabF or UZ73_RS03335 | -
3-oxoacyl-[acyl-carrier-protein] reductase (n-C8:0) | 3-Oxooctanoyl-[acyl-carrier protein] + H+ + Nicotinamide adenine dinucleotide phosphate - reduced <-> (R)-3-Hydroxyoctanoyl-[acyl-carrier protein] + Nicotinamide adenine dinucleotide phosphate | cytosol | 2.3.1.86 | fabG or UZ73_RS14345 or phbB | -
3-hydroxyacyl-[acyl-carrier-protein] dehydratase (n-C8:0) | (R)-3-Hydroxyoctanoyl-[acyl-carrier protein] -> H2O + Trans-Oct-2-enoyl-[acyl-carrier protein] | cytosol | 4.2.1.59 | fabZ | -
Enoyl-[acyl-carrier-protein] reductase (NADH) (n-C8:0) | H+ + Nicotinamide adenine dinucleotide - reduced + Trans-Oct-2-enoyl-[acyl-carrier protein] -> Nicotinamide adenine dinucleotide + Octanoyl-ACP (n-C8:0ACP) | cytosol | 2.3.1.- | fabI or UZ73_RS17325 | -
3-oxoacyl-[acyl-carrier-protein] synthase (n-C10:0) | H+ + Malonyl-[acyl-carrier protein] + Octanoyl-ACP (n-C8:0ACP) -> 3-Oxodecanoyl-[acyl-carrier protein] + Acyl carrier protein + CO2 | cytosol | 2.3.1.86 | fabF or UZ73_RS03335 | -
3-oxoacyl-[acyl-carrier-protein] reductase (n-C10:0) | 3-Oxodecanoyl-[acyl-carrier protein] + H+ + Nicotinamide adenine dinucleotide phosphate - reduced <-> (R)-3-Hydroxydecanoyl-[acyl-carrier protein] + Nicotinamide adenine dinucleotide phosphate | cytosol | 2.3.1.86 | fabG or UZ73_RS14345 or phbB | -
3-hydroxyacyl-[acyl-carrier-protein] dehydratase (n-C10:0) | (R)-3-Hydroxydecanoyl-[acyl-carrier protein] -> H2O + Trans-Dec-2-enoyl-[acyl-carrier protein] | cytosol | 4.2.1.59 | fabZ | -
Enoyl-[acyl-carrier-protein] reductase (NADH) (n-C10:0) | H+ + Nicotinamide adenine dinucleotide - reduced + Trans-Dec-2-enoyl-[acyl-carrier protein] -> Decanoyl-ACP (n-C10:0ACP) + Nicotinamide adenine dinucleotide | cytosol | 2.3.1.- | fabI or UZ73_RS17325 | -
3-oxoacyl-[acyl-carrier-protein] synthase (n-C12:0) | Decanoyl-ACP (n-C10:0ACP) + H+ + Malonyl-[acyl-carrier protein] -> 3-Oxododecanoyl-[acyl-carrier protein] + Acyl carrier protein + CO2 | cytosol | 2.3.1.86 | fabF or UZ73_RS03335 | -
3-oxoacyl-[acyl-carrier-protein] reductase (n-C12:0) | 3-Oxododecanoyl-[acyl-carrier protein] + H+ + Nicotinamide adenine dinucleotide phosphate - reduced <-> (R)-3-Hydroxydodecanoyl-[acyl-carrier protein] + Nicotinamide adenine dinucleotide phosphate | cytosol | 2.3.1.86 | fabG or UZ73_RS14345 or phbB | -
3-hydroxyacyl-[acyl-carrier-protein] dehydratase (n-C12:0) | (R)-3-Hydroxydodecanoyl-[acyl-carrier protein] -> H2O + Trans-Dodec-2-enoyl-[acyl-carrier protein] | cytosol | 4.2.1.59 | fabZ | -
Enoyl-[acyl-carrier-protein] reductase (NADH) (n-C12:0) | H+ + Nicotinamide adenine dinucleotide - reduced + Trans-Dodec-2-enoyl-[acyl-carrier protein] -> Dodecanoyl-ACP (n-C12:0ACP) + Nicotinamide adenine dinucleotide | cytosol | 2.3.1.- | fabI or UZ73_RS17325 | -
3-oxoacyl-[acyl-carrier-protein] synthase (n-C14:0) | Dodecanoyl-ACP (n-C12:0ACP) + H+ + Malonyl-[acyl-carrier protein] -> 3-Oxotetradecanoyl-[acyl-carrier protein] + Acyl carrier protein + CO2 | cytosol | 2.3.1.86 | fabF or UZ73_RS03335 | -
3-oxoacyl-[acyl-carrier-protein] reductase (n-C14:0) | 3-Oxotetradecanoyl-[acyl-carrier protein] + H+ + Nicotinamide adenine dinucleotide phosphate - reduced <-> (R)-3-Hydroxytetradecanoyl-[acyl-carrier protein] + Nicotinamide adenine dinucleotide phosphate | cytosol | 2.3.1.86 | fabG or UZ73_RS14345 or phbB | -
3-hydroxyacyl-[acyl-carrier-protein] dehydratase (n-C14:0) | (R)-3-Hydroxytetradecanoyl-[acyl-carrier protein] -> H2O + Trans-Tetradec-2-enoyl-[acyl-carrier protein] | cytosol | 4.2.1.59 | fabZ | -
Enoyl-[acyl-carrier-protein] reductase (NADH) (n-C14:0) | H+ + Nicotinamide adenine dinucleotide - reduced + Trans-Tetradec-2-enoyl-[acyl-carrier protein] -> Myristoyl-ACP (n-C14:0ACP) + Nicotinamide adenine dinucleotide | cytosol | 2.3.1.- | fabI or UZ73_RS17325 | -
3-oxoacyl-[acyl-carrier-protein] synthase (n-C16:0) | H+ + Malonyl-[acyl-carrier protein] + Myristoyl-ACP (n-C14:0ACP) -> 3-Oxohexadecanoyl-[acyl-carrier protein] + Acyl carrier protein + CO2 | cytosol | 2.3.1.86 | fabF or UZ73_RS03335 | -
3-oxoacyl-[acyl-carrier-protein] reductase (n-C16:0) | 3-Oxohexadecanoyl-[acyl-carrier protein] + H+ + Nicotinamide adenine dinucleotide phosphate - reduced <-> R-3-hydroxypalmitoyl-[acyl-carrier protein] + Nicotinamide adenine dinucleotide phosphate | cytosol | 2.3.1.86 | fabG or UZ73_RS14345 or phbB | -
3-hydroxyacyl-[acyl-carrier-protein] dehydratase (n-C16:0) | R-3-hydroxypalmitoyl-[acyl-carrier protein] -> H2O + Trans-Hexadec-2-enoyl-[acyl-carrier protein] | cytosol | 4.2.1.59 | fabZ | -
Enoyl-[acyl-carrier-protein] reductase (NADH) (n-C16:0) | H+ + Nicotinamide adenine dinucleotide - reduced + Trans-Hexadec-2-enoyl-[acyl-carrier protein] -> Nicotinamide adenine dinucleotide + Palmitoyl-ACP (n-C16:0ACP) | cytosol | 1.3.1.9 | fabI or UZ73_RS17325 | -
3-oxoacyl-[acyl-carrier-protein] synthase (n-C18:0) | H+ + Malonyl-[acyl-carrier protein] + Palmitoyl-ACP (n-C16:0ACP) -> 3-Oxooctadecanoyl-[acyl-carrier protein] + Acyl carrier protein + CO2 | cytosol | 2.3.1.41 | fabF or UZ73_RS03335 | -
3-oxoacyl-[acyl-carrier-protein] reductase (n-C18:0) | 3-Oxooctadecanoyl-[acyl-carrier protein] + H+ + Nicotinamide adenine dinucleotide phosphate - reduced <-> (R)-3-Hydroxyoctadecanoyl-[acyl-carrier protein] + Nicotinamide adenine dinucleotide phosphate | cytosol | 1.1.1.100 | fabG or UZ73_RS14345 or phbB | -
3-hydroxyacyl-[acyl-carrier-protein] dehydratase (n-C18:0) | (R)-3-Hydroxyoctadecanoyl-[acyl-carrier protein] -> H2O + Trans-octadec-2-enoyl-[acyl-carrier protein] | cytosol | 4.2.1.61 | fabZ | -
Enoyl-[acyl-carrier-protein] reductase (NADH) (n-C18:0) | H+ + Nicotinamide adenine dinucleotide - reduced + Trans-octadec-2-enoyl-[acyl-carrier protein] -> Nicotinamide adenine dinucleotide + Octadecanoyl-ACP (n-C18:0ACP) | cytosol | 1.3.1.9 | fabI or UZ73_RS17325 | -
Enoyl-[acyl-carrier-protein] reductase (NADPH) (n-C18:0) | H+ + Nicotinamide adenine dinucleotide phosphate - reduced + Trans-octadec-2-enoyl-[acyl-carrier protein] -> Nicotinamide adenine dinucleotide phosphate + Octadecanoyl-ACP (n-C18:0ACP) | cytosol | 1.3.1.10 | fabI | -
Acyl-[acyl-carrier-protein] synthetase (n-C14:0) | Acyl carrier protein + ATP + Tetradecanoate (n-C14:0) -> AMP + Myristoyl-ACP (n-C14:0ACP) + Diphosphate | cytosol | 6.2.1.20 | WP_045929381.1 | -
Acyl-[acyl-carrier-protein] synthetase  (n-C14:1) | Acyl carrier protein + ATP + Tetradecenoate (n-C14:1) -> AMP + Diphosphate + Cis-tetradec-7-enoyl-[acyl-carrier protein] (n-C14:1) | cytosol | 6.2.1.20 | WP_045929381.1 | -
3-oxoacyl-[acyl-carrier-protein] synthase (n-C16:1) | H+ + Malonyl-[acyl-carrier protein] + Cis-tetradec-7-enoyl-[acyl-carrier protein] (n-C14:1) -> 3-oxo-cis-palm-9-eoyl-[acyl-carrier protein] + Acyl carrier protein + CO2 | cytosol | 2.3.1.41 | fabF or UZ73_RS03335 | -
3-oxoacyl-[acyl-carrier-protein] reductase (n-C16:1) | 3-oxo-cis-palm-9-eoyl-[acyl-carrier protein] + H+ + Nicotinamide adenine dinucleotide phosphate - reduced -> (R)-3-hydroxy-cis-palm-9-eoyl-[acyl-carrier protein] + Nicotinamide adenine dinucleotide phosphate | cytosol | 1.1.1.100 | fabG or UZ73_RS14345 or phbB | -
3-hydroxyacyl-[acyl-carrier-protein] dehydratase (n-C16:1) | (R)-3-hydroxy-cis-palm-9-eoyl-[acyl-carrier protein] -> H2O + Trans-3-cis-9-palmitoleoyl-[acyl-carrier protein] | cytosol | 4.2.1.61 | fabZ | -
Enoyl-[acyl-carrier-protein] reductase (NADH) (n-C16:1) | H+ + Nicotinamide adenine dinucleotide - reduced + Trans-3-cis-9-palmitoleoyl-[acyl-carrier protein] -> Cis-hexadec-9-enoyl-[acyl-carrier protein] (n-C16:1) + Nicotinamide adenine dinucleotide | cytosol | 1.3.1.9 | fabI or UZ73_RS17325 | -
3-oxoacyl-[acyl-carrier-protein] synthase (n-C18:1) | H+ + Cis-hexadec-9-enoyl-[acyl-carrier protein] (n-C16:1) + Malonyl-[acyl-carrier protein] -> 3-oxo-cis-vacc-11-enoyl-[acyl-carrier protein] + Acyl carrier protein + CO2 | cytosol | 2.3.1.179 | fabF or UZ73_RS03335 | -
3-oxoacyl-[acyl-carrier-protein] reductase (n-C18:1) | 3-oxo-cis-vacc-11-enoyl-[acyl-carrier protein] + H+ + Nicotinamide adenine dinucleotide phosphate - reduced -> (R)-3-hydroxy-cis-vacc-11-enoyl-[acyl-carrier protein] + Nicotinamide adenine dinucleotide phosphate | cytosol | 1.1.1.100 | fabG or UZ73_RS14345 or phbB | -
3-hydroxyacyl-[acyl-carrier-protein] dehydratase (n-C18:1) | (R)-3-hydroxy-cis-vacc-11-enoyl-[acyl-carrier protein] -> H2O + Trans-3-cis-11-vacceoyl-[acyl-carrier protein] | cytosol | 4.2.1.61 | fabZ | -
Enoyl-[acyl-carrier-protein] reductase (NADH) (n-C18:1) | H+ + Nicotinamide adenine dinucleotide - reduced + Trans-3-cis-11-vacceoyl-[acyl-carrier protein] -> Nicotinamide adenine dinucleotide + Cis-octadec-11-enoyl-[acyl-carrier protein] (n-C18:1) | cytosol | 1.3.1.9 | fabI or UZ73_RS17325 | -
Enoyl-[acyl-carrier-protein] reductase (NADPH) (n-C18:1) | H+ + Nicotinamide adenine dinucleotide phosphate - reduced + Trans-3-cis-11-vacceoyl-[acyl-carrier protein] -> Nicotinamide adenine dinucleotide phosphate + Cis-octadec-11-enoyl-[acyl-carrier protein] (n-C18:1) | cytosol | 1.3.1.10 | fabI | -
Acyl-[acyl-carrier-protein] synthetase  (n-C16:0) | Acyl carrier protein + ATP + Hexadecanoate (n-C16:0) -> AMP + Palmitoyl-ACP (n-C16:0ACP) + Diphosphate | cytosol | 6.2.1.20 | WP_045929381.1 | -
Acyl-[acyl-carrier-protein] synthetase  (n-C16:1) | Acyl carrier protein + ATP + Hexadecenoate (n-C16:1) -> AMP + Cis-hexadec-9-enoyl-[acyl-carrier protein] (n-C16:1) + Diphosphate | cytosol | - | WP_045929381.1 | -
Acyl-[acyl-carrier-protein] synthetase  (n-C18:1) | Acyl carrier protein + ATP + Octadecenoate (n-C18:1) -> AMP + Cis-octadec-11-enoyl-[acyl-carrier protein] (n-C18:1) + Diphosphate | cytosol | - | WP_045929381.1 | -
Acyl-[acyl-carrier-protein] synthetase  (n-C18:0) | Acyl carrier protein + ATP + Octadecanoate (n-C18:0) -> AMP + Octadecanoyl-ACP (n-C18:0ACP) + Diphosphate | cytosol | 6.2.1.20 | WP_045929381.1 | -
Acyl-[acyl-carrier-protein] synthetase  (n-C12:0) | Acyl carrier protein + ATP + Dodecanoate (n-C12:0) -> AMP + Dodecanoyl-ACP (n-C12:0ACP) + Diphosphate | cytosol | 6.2.1. | WP_045929381.1 | -
Acyl-[acyl-carrier-protein] synthetase  (n-C10:0) | Acyl carrier protein + ATP + Decanoate (n-C10:0) -> AMP + Decanoyl-ACP (n-C10:0ACP) + Diphosphate | cytosol | 6.2.1.20 | WP_045929381.1 | -
Fatty-acyl-ACP hydrolase | Decanoyl-ACP (n-C10:0ACP) + H2O -> Acyl carrier protein + Decanoate (n-C10:0) + H+ | cytosol | 3.1.2.21 | - | -
Enoyl-[acyl-carrier-protein] reductase (NADPH) (n-C16:1) | H+ + Nicotinamide adenine dinucleotide phosphate - reduced + Trans-3-cis-9-palmitoleoyl-[acyl-carrier protein] -> Cis-hexadec-9-enoyl-[acyl-carrier protein] (n-C16:1) + Nicotinamide adenine dinucleotide phosphate | cytosol | 1.3.1.10 | fabI | -
Enoyl-[acyl-carrier-protein] reductase (NADPH) (n-C16:0) | H+ + Nicotinamide adenine dinucleotide phosphate - reduced + Trans-Hexadec-2-enoyl-[acyl-carrier protein] -> Nicotinamide adenine dinucleotide phosphate + Palmitoyl-ACP (n-C16:0ACP) | cytosol | 1.3.1.10 | fabI | -
Enoyl-[acyl-carrier-protein] reductase (NADPH) (n-C14:0) | H+ + Nicotinamide adenine dinucleotide phosphate - reduced + Trans-Tetradec-2-enoyl-[acyl-carrier protein] -> Myristoyl-ACP (n-C14:0ACP) + Nicotinamide adenine dinucleotide phosphate | cytosol | 2.3.1.86 | fabI | -
Enoyl-[acyl-carrier-protein] reductase (NADPH) (n-C12:0) | H+ + Nicotinamide adenine dinucleotide phosphate - reduced + Trans-Dodec-2-enoyl-[acyl-carrier protein] -> Dodecanoyl-ACP (n-C12:0ACP) + Nicotinamide adenine dinucleotide phosphate | cytosol | 2.3.1.86 | fabI | -
Enoyl-[acyl-carrier-protein] reductase (NADPH) (n-C10:0) | H+ + Nicotinamide adenine dinucleotide phosphate - reduced + Trans-Dec-2-enoyl-[acyl-carrier protein] -> Decanoyl-ACP (n-C10:0ACP) + Nicotinamide adenine dinucleotide phosphate | cytosol | 2.3.1.86 | fabI | -
Trans-2-decenoyl-ACP isomerase | Trans-Dec-2-enoyl-[acyl-carrier protein] <-> Cis-dec-3-enoyl-[acyl-carrier protein] (n-C10:1) | cytosol | - | fabZ | -
3-oxoacyl-[acyl-carrier-protein] synthase (n-C12:1) | Cis-dec-3-enoyl-[acyl-carrier protein] (n-C10:1) + H+ + Malonyl-[acyl-carrier protein] -> 3-oxo-cis-dodec-5-enoyl-[acyl-carrier protein] + Acyl carrier protein + CO2 | cytosol | 2.3.1.41 | fabF or UZ73_RS03335 | -
3-oxoacyl-[acyl-carrier-protein] reductase (n-C12:1) | 3-oxo-cis-dodec-5-enoyl-[acyl-carrier protein] + H+ + Nicotinamide adenine dinucleotide phosphate - reduced -> (R)-3-hydroxy-cis-dodec-5-enoyl-[acyl-carrier protein] + Nicotinamide adenine dinucleotide phosphate | cytosol | 1.1.1.100 | fabG or UZ73_RS14345 or phbB | -
3-hydroxyacyl-[acyl-carrier-protein] dehydratase (n-C12:1) | (R)-3-hydroxy-cis-dodec-5-enoyl-[acyl-carrier protein] -> H2O + Trans-3-cis-5-dodecenoyl-[acyl-carrier protein] | cytosol | 4.2.1.61 | fabZ | -
Enoyl-[acyl-carrier-protein] reductase (NADH) (n-C12:1) | H+ + Nicotinamide adenine dinucleotide - reduced + Trans-3-cis-5-dodecenoyl-[acyl-carrier protein] -> Cis-dodec-5-enoyl-[acyl-carrier protein] (n-C12:1) + Nicotinamide adenine dinucleotide | cytosol | 1.3.1.9 | fabI or UZ73_RS17325 | -
3-oxoacyl-[acyl-carrier-protein] synthase (n-C14:1) | Cis-dodec-5-enoyl-[acyl-carrier protein] (n-C12:1) + H+ + Malonyl-[acyl-carrier protein] -> 3-oxo-cis-myristol-7-eoyl-[acyl-carrier protein] + Acyl carrier protein + CO2 | cytosol | 2.3.1.41 | fabF or UZ73_RS03335 | -
3-oxoacyl-[acyl-carrier-protein] reductase (n-C14:1) | 3-oxo-cis-myristol-7-eoyl-[acyl-carrier protein] + H+ + Nicotinamide adenine dinucleotide phosphate - reduced -> (R)-3-hydroxy-cis-myristol-7-eoyl-[acyl-carrier protein] + Nicotinamide adenine dinucleotide phosphate | cytosol | 1.1.1.100 | fabG or UZ73_RS14345 or phbB | -
3-hydroxyacyl-[acyl-carrier-protein] dehydratase (n-C14:1) | (R)-3-hydroxy-cis-myristol-7-eoyl-[acyl-carrier protein] -> H2O + Trans-3-cis-7-myristoleoyl-[acyl-carrier protein] | cytosol | 4.2.1.61 | fabZ | -
Enoyl-[acyl-carrier-protein] reductase (NADH) (n-C14:1) | H+ + Nicotinamide adenine dinucleotide - reduced + Trans-3-cis-7-myristoleoyl-[acyl-carrier protein] -> Nicotinamide adenine dinucleotide + Cis-tetradec-7-enoyl-[acyl-carrier protein] (n-C14:1) | cytosol | 1.3.1.9 | fabI or UZ73_RS17325 | -
Enoyl-[acyl-carrier-protein] reductase (NADPH) (n-C14:1) | H+ + Nicotinamide adenine dinucleotide phosphate - reduced + Trans-3-cis-7-myristoleoyl-[acyl-carrier protein] -> Nicotinamide adenine dinucleotide phosphate + Cis-tetradec-7-enoyl-[acyl-carrier protein] (n-C14:1) | cytosol | 1.3.1.10 | fabI | -
Enoyl-[acyl-carrier-protein] reductase (NADPH) (n-C12:1) | H+ + Nicotinamide adenine dinucleotide phosphate - reduced + Trans-3-cis-5-dodecenoyl-[acyl-carrier protein] -> Cis-dodec-5-enoyl-[acyl-carrier protein] (n-C12:1) + Nicotinamide adenine dinucleotide phosphate | cytosol | 1.3.1.10 | fabI | -
Enoyl-[acyl-carrier-protein] reductase (NADPH) (n-C8:0) | H+ + Nicotinamide adenine dinucleotide phosphate - reduced + Trans-Oct-2-enoyl-[acyl-carrier protein] -> Nicotinamide adenine dinucleotide phosphate + Octanoyl-ACP (n-C8:0ACP) | cytosol | 2.3.1.86 | fabI | -
Enoyl-[acyl-carrier-protein] reductase (NADPH) (n-C6:0) | H+ + Nicotinamide adenine dinucleotide phosphate - reduced + Trans-Hex-2-enoyl-[acyl-carrier protein] -> Hexanoyl-ACP (n-C6:0ACP) + Nicotinamide adenine dinucleotide phosphate | cytosol | 2.3.1.86 | fabI | -
Enoyl-[acyl-carrier-protein] reductase (NADPH) (n-C4:0) | But-2-enoyl-[acyl-carrier protein] + H+ + Nicotinamide adenine dinucleotide phosphate - reduced -> Butyryl-ACP (n-C4:0ACP) + Nicotinamide adenine dinucleotide phosphate | cytosol | 2.3.1.86 | fabI | -
D-alanine-D-alanine ligase (reversible) | 2 D-Alanine + ATP <-> ADP + D-Alanyl-D-alanine + H+ + Phosphate | cytosol | 6.3.2.4 | UZ73_RS06690 or UZ73_RS18195 | -
UDP-N-acetylmuramoyl-L-alanyl-D-glutamyl-meso-2,6-diaminopimeloyl-D-alanyl-D-alanine synthetase | D-Alanyl-D-alanine + ATP + UDP-N-acetylmuramoyl-L-alanyl-D-gamma-glutamyl-meso-2,6-diaminopimelate -> ADP + H+ + Phosphate + UDP-N-acetylmuramoyl-L-alanyl-D-glutamyl-meso-2,6-diaminopimeloyl-D-alanyl-D-alanine | cytosol | 6.3.2.10 | UZ73_RS18190 or UZ73_RS18185 | -
Phospho-N-acetylmuramoyl-pentapeptide-transferase (meso-2,6-diaminopimelate) | Undecaprenyl phosphate + UDP-N-acetylmuramoyl-L-alanyl-D-glutamyl-meso-2,6-diaminopimeloyl-D-alanyl-D-alanine -> Undecaprenyl-diphospho-N-acetylmuramoyl-L-alanyl-D-glutamyl-meso-2,6-diaminopimeloyl-D-alanyl-D-alanine + UMP | cytosol | 2.7.8.13 | mraY | -
UDP-N-acetylglucosamine-N-acetylmuramyl-(pentapeptide)pyrophosphoryl-undecaprenol N-acetylglucosamine transferase | UDP-N-acetyl-D-glucosamine + Undecaprenyl-diphospho-N-acetylmuramoyl-L-alanyl-D-glutamyl-meso-2,6-diaminopimeloyl-D-alanyl-D-alanine -> H+ + Undecaprenyl-diphospho-N-acetylmuramoyl-(N-acetylglucosamine)-L-ala-D-glu-meso-2,6-diaminopimeloyl-D-ala-D-ala + UDP | cytosol | 2.4.1.227 | murG | -
Fatty-acid-CoA ligase (decanoate transport via vectoral Co-A coupling) | ATP [cytosol] + Coenzyme A [cytosol] + Decanoate (n-C10:0) [periplasm] + H+ [periplasm] -> AMP [cytosol] + Decanoyl-CoA (n-C10:0CoA) [cytosol] + H+ [cytosol] + Diphosphate [cytosol] | several | - | UZ73_RS10530 or UZ73_RS11085 or UZ73_RS14040 or UZ73_RS06130 or WP_045931198.1 or UZ73_RS17455 | -
Fatty-acid-CoA ligase (dodecanoate transport via vectoral Co-A coupling) | ATP [cytosol] + Coenzyme A [cytosol] + Dodecanoate (n-C12:0) [periplasm] + H+ [periplasm] -> AMP [cytosol] + Dodecanoyl-CoA (n-C12:0CoA) [cytosol] + H+ [cytosol] + Diphosphate [cytosol] | several | - | UZ73_RS10530 or UZ73_RS11085 or UZ73_RS14040 or UZ73_RS06130 or WP_045931198.1 or UZ73_RS17455 | -
Fatty-acid-CoA ligase (tetradecanoate transport via vectoral Co-A coupling) | ATP [cytosol] + Coenzyme A [cytosol] + H+ [periplasm] + Tetradecanoate (n-C14:0) [periplasm] -> AMP [cytosol] + H+ [cytosol] + Diphosphate [cytosol] + Tetradecanoyl-CoA (n-C14:0CoA) [cytosol] | several | - | UZ73_RS10530 or UZ73_RS11085 or UZ73_RS14040 or UZ73_RS06130 or WP_045931198.1 or UZ73_RS17455 | -
Fatty-acid-CoA thioesterase (tetradecanoate) | H2O + Tetradecanoyl-CoA (n-C14:0CoA) -> Coenzyme A + H+ + Tetradecanoate (n-C14:0) | cytosol | 3.1.2.2 | UZ73_RS06640 | -
Fatty-acid-CoA ligase (tetradecenoate transport via vectoral Co-A coupling) | ATP [cytosol] + Coenzyme A [cytosol] + H+ [periplasm] + Tetradecenoate (n-C14:1) [periplasm] -> AMP [cytosol] + H+ [cytosol] + Diphosphate [cytosol] + Tetradecenoyl-CoA (n-C14:1CoA) [cytosol] | several | - | UZ73_RS10530 or UZ73_RS11085 or UZ73_RS14040 or WP_045931198.1 or UZ73_RS17455 | -
Fatty-acid-CoA ligase (hexadecanoate transport via vectoral Co-A coupling) | ATP [cytosol] + Coenzyme A [cytosol] + H+ [periplasm] + Hexadecanoate (n-C16:0) [periplasm] -> AMP [cytosol] + H+ [cytosol] + Palmitoyl-CoA (n-C16:0CoA) [cytosol] + Diphosphate [cytosol] | several | - | UZ73_RS10530 or UZ73_RS11085 or UZ73_RS14040 or UZ73_RS06130 or WP_045931198.1 or UZ73_RS17455 | -
Fatty-acid-CoA thioesterase (hexadecanoate) | H2O + Palmitoyl-CoA (n-C16:0CoA) -> Coenzyme A + H+ + Hexadecanoate (n-C16:0) | cytosol | 3.1.2.22 | UZ73_RS06640 | -
Fatty-acid-CoA ligase (hexadecenoate transport via vectoral Co-A coupling) | ATP [cytosol] + Coenzyme A [cytosol] + H+ [periplasm] + Hexadecenoate (n-C16:1) [periplasm] -> AMP [cytosol] + H+ [cytosol] + Hexadecenoyl-CoA (n-C16:1CoA) [cytosol] + Diphosphate [cytosol] | several | - | UZ73_RS10530 or UZ73_RS11085 or UZ73_RS14040 or WP_045931198.1 or UZ73_RS17455 | -
Fatty-acid-CoA thioesterase (hexadecenoate) | H2O + Hexadecenoyl-CoA (n-C16:1CoA) -> Coenzyme A + H+ + Hexadecenoate (n-C16:1) | cytosol | - | UZ73_RS06640 | -
Fatty-acid-CoA ligase (octadecanoate transport via vectoral Co-A coupling) | ATP [cytosol] + Coenzyme A [cytosol] + H+ [periplasm] + Octadecanoate (n-C18:0) [periplasm] -> AMP [cytosol] + H+ [cytosol] + Diphosphate [cytosol] + Stearoyl-CoA (n-C18:0CoA) [cytosol] | several | - | UZ73_RS10530 or UZ73_RS11085 or UZ73_RS14040 or WP_045931198.1 or UZ73_RS17455 | -
Fatty-acid-CoA ligase (octadecenoate transport via vectoral Co-A coupling) | ATP [cytosol] + Coenzyme A [cytosol] + H+ [periplasm] + Octadecenoate (n-C18:1) [periplasm] -> AMP [cytosol] + H+ [cytosol] + Octadecenoyl-CoA (n-C18:1CoA) [cytosol] + Diphosphate [cytosol] | several | - | UZ73_RS10530 or UZ73_RS11085 or UZ73_RS14040 or WP_045931198.1 or UZ73_RS17455 | -
Fatty-acid-CoA ligase (hexanoate transport via vectoral Co-A coupling) | ATP [cytosol] + Coenzyme A [cytosol] + H+ [periplasm] + Hexanoate (n-C6:0) [periplasm] -> AMP [cytosol] + H+ [cytosol] + Hexanoyl-CoA (n-C6:0CoA) [cytosol] + Diphosphate [cytosol] | several | - | UZ73_RS10530 or UZ73_RS11085 or UZ73_RS14040 or UZ73_RS06130 or WP_045931198.1 or UZ73_RS17455 | -
Fatty-acid-CoA ligase (octanoate transport via vectoral Co-A coupling) | ATP [cytosol] + Coenzyme A [cytosol] + H+ [periplasm] + Octanoate (n-C8:0) [periplasm] -> AMP [cytosol] + H+ [cytosol] + Octanoyl-CoA (n-C8:0CoA) [cytosol] + Diphosphate [cytosol] | several | - | UZ73_RS10530 or UZ73_RS11085 or UZ73_RS14040 or UZ73_RS06130 or WP_045931198.1 or UZ73_RS17455 | -
Glucosamine-1-phosphate N-acetyltransferase | Acetyl-CoA + D-Glucosamine 1-phosphate -> N-Acetyl-D-glucosamine 1-phosphate + Coenzyme A + H+ | cytosol | 2.3.1.157 | glmU | -
UDP-N-acetylglucosamine diphosphorylase | N-Acetyl-D-glucosamine 1-phosphate + H+ + UTP -> Diphosphate + UDP-N-acetyl-D-glucosamine | cytosol | 2.7.7.23 | glmU | -
UDP-N-acetylglucosamine 1-carboxyvinyltransferase | Phosphoenolpyruvate + UDP-N-acetyl-D-glucosamine -> Phosphate + UDP-N-acetyl-3-O-(1-carboxyvinyl)-D-glucosamine | cytosol | 2.5.1.7 | murA | -
UDP-N-acetylenolpyruvoylglucosamine reductase | H+ + Nicotinamide adenine dinucleotide phosphate - reduced + UDP-N-acetyl-3-O-(1-carboxyvinyl)-D-glucosamine -> Nicotinamide adenine dinucleotide phosphate + UDP-N-acetylmuramate | cytosol | 1.3.1.98 | murB | -
UDP-N-acetylmuramoyl-L-alanine synthetase | L-Alanine + ATP + UDP-N-acetylmuramate -> ADP + H+ + Phosphate + UDP-N-acetylmuramoyl-L-alanine | cytosol | 6.3.2.8 | murC | -
UDP-N-acetylmuramoyl-L-alanyl-D-glutamate synthetase | ATP + D-Glutamate + UDP-N-acetylmuramoyl-L-alanine -> ADP + H+ + Phosphate + UDP-N-acetylmuramoyl-L-alanyl-D-glutamate | cytosol | 6.3.2.9 | murD | -
UDP-N-acetylmuramoyl-L-alanyl-D-glutamyl-meso-2,6-diaminopimelate synthetase | Meso-2,6-Diaminoheptanedioate + ATP + UDP-N-acetylmuramoyl-L-alanyl-D-glutamate -> ADP + H+ + Phosphate + UDP-N-acetylmuramoyl-L-alanyl-D-gamma-glutamyl-meso-2,6-diaminopimelate | cytosol | 6.3.2.13 | murF | -
Alpha-D-glucose cytidylyltransferase | CTP + D-Glucose 1-phosphate + H+ <-> Diphosphate + CDP-glucose | cytosol | 2.7.7.33 | - | -
CDP glucose 4 6 dehydratase | CDP-glucose -> H2O + CDP-4-dehydro-6-deoxy-D-glucose | cytosol | 4.2.1.45 | - | -
CDP 4 dehydro 6 deoxyglucose reductase | H+ + Nicotinamide adenine dinucleotide - reduced + CDP-4-dehydro-6-deoxy-D-glucose -> H2O + Nicotinamide adenine dinucleotide + CDP-4-dehydro-3-6-dideoxy-D-glucose | cytosol | - | - | -
CDP abequose synthase | H+ + Nicotinamide adenine dinucleotide - reduced + CDP-4-dehydro-3-6-dideoxy-D-glucose -> Nicotinamide adenine dinucleotide + CDP-abequose | cytosol | - | - | -
Glucose-1-phosphate thymidylyltransferase | DTTP + D-Glucose 1-phosphate + H+ -> DTDPglucose + Diphosphate | cytosol | 2.7.7.24 | rfbA | -
DTDPglucose 4,6-dehydratase | DTDPglucose -> DTDP-4-dehydro-6-deoxy-D-glucose + H2O | cytosol | 4.2.1.46 | rfbB | -
DTDP-4-dehydrorhamnose 3,5-epimerase | DTDP-4-dehydro-6-deoxy-D-glucose -> DTDP-4-dehydro-6-deoxy-L-mannose | cytosol | 5.1.3.13 | rfbC | -
DTDP-4-dehydrorhamnose reductase | DTDP-4-dehydro-6-deoxy-L-mannose + H+ + Nicotinamide adenine dinucleotide phosphate - reduced -> DTDP-L-rhamnose + Nicotinamide adenine dinucleotide phosphate | cytosol | 1.1.1.133 | rfbD | -
UTP-glucose-1-phosphate uridylyltransferase (irreversible) | D-Glucose 1-phosphate + H+ + UTP -> Diphosphate + UDPglucose | cytosol | 2.7.7.9 | galU | -
Glutamine-fructose-6-phosphate transaminase | D-Fructose 6-phosphate + L-Glutamine -> D-Glucosamine 6-phosphate + L-Glutamate | cytosol | 2.6.1.16 | glmS | -
Phosphoglucosamine mutase | D-Glucosamine 1-phosphate <-> D-Glucosamine 6-phosphate | cytosol | 5.4.2.10 | glmM | -
Glutamate racemase | D-Glutamate <-> L-Glutamate | cytosol | 5.1.1.3 | murI | -
Mannose-1-phosphate guanylyltransferase (GDP) | GDP + H+ + D-Mannose 1-phosphate -> GDP-D-mannose + Phosphate | cytosol | 2.7.7.22 | murU | -
Myo-inositol 1-phosphatase | H2O + 1D-myo-Inositol 1-phosphate -> Myo-Inositol + Phosphate | cytosol | 3.1.3.25 | UZ73_RS05810 or UZ73_RS06625 | -
O-antigen Acetyl-Transferase | Acetyl-CoA + Undecaprenyl diphosphate galactose-rhamnose-mannose-abequose -> Coenzyme A + Undecaprenyl diphosphate galactose-rhamnose-mannose-abequose-acetyl | cytosol | - | - | -
Undecaprenyl-diphosphatase | H2O + Undecaprenyl diphosphate -> H+ + Phosphate + Undecaprenyl phosphate | cytosol | - | UZ73_RS05800 | -

Subsystem: Cell Envelope Biosynthesis